beta-Alanine metabolism in Acetobacter pasteurianus IFO 3283-12
Subsystem of Path2Models BMID000000141264, a genome-scale metabolic model of Acetobacter pasteurianus IFO 3283-12. It holds 9 reactions and 7 genes.
The model assigns no subsystems; reactions are grouped by the KEGG pathway of their KEGG reaction, so a group may be only a fragment of its pathway. Arrows are two-way because the pipeline did not curate directions.

1. 5,6-Dihydrouracil amidohydrolase, EC 3.5.2.2
   H2O + 5,6-dihydrouracil ⇌ H(+) + N-carbamoyl-beta-alaninate  (intracellular)
   Genes: APA12_21680
   KEGG R02269

2. 4-aminobutanal:NAD+ 1-oxidoreductase, EC 1.2.1.-, 1.2.1.19, 1.2.1.3
   H2O + 4-ammoniobutanal + NAD(+) ⇌ 2 H(+) + NADH(2-) + 4-aminobutanoate  (intracellular)
   Genes: APA12_22210
   KEGG R02549

3. 3-Oxopropanoate:NAD+ oxidoreductase (decarboxylating, CoA-acetylating), EC 1.2.1.-, 1.2.1.18, 1.2.1.27
   CoA + 3-oxopropanoate + NAD(+) ⇌ NADH(2-) + CO(2) + acetyl-CoA(4-)  (intracellular)
   Genes: APA12_13920
   KEGG R00705

4. 3-Oxopropanoate:NADP+ oxidoreductase (decarboxylating, CoA-acetylating), EC 1.2.1.-, 1.2.1.18
   CO(2) + acetyl-CoA(4-) + NADPH ⇌ CoA + 3-oxopropanoate + NADP(+)  (intracellular)
   Genes: APA12_13920
   KEGG R00706

5. L-Alanine:3-oxopropanoate aminotransferase, EC 2.6.1.18
   3-oxopropanoate + L-alanine zwitterion ⇌ beta-alanine zwitterion + pyruvate  (intracellular)
   Genes: APA12_21580
   KEGG R00907

6. (R)-Pantoate:beta-alanine ligase (AMP-forming), EC 6.3.2.1
   H(+) + diphosphate(3-) + AMP + (R)-pantothenate ⇌ beta-alanine zwitterion + ATP + (R)-pantoate  (intracellular)
   Genes: APA12_19480
   KEGG R02473

7. beta-alanine:2-oxoglutarate aminotransferase, EC 2.6.1.19, 2.6.1.55
   3-oxopropanoate + L-glutamate ⇌ beta-alanine zwitterion + 2-oxoglutarate  (intracellular)
   Genes: APA12_21580
   KEGG R00908

8. S-adenosylmethioninamine:spermidine 3-aminopropyltransferase, EC 2.5.1.16, 2.5.1.22
   H(+) + 5'-S-methyl-5'-thioadenosine + spermine(4+) ⇌ spermidine(3+) + S-adenosylmethioninaminium  (intracellular)
   Genes: APA12_24250
   KEGG R02869

9. 3-Hydroxypropionyl-CoA hydro-lyase, EC 4.2.1.116, 4.2.1.17
   H2O + acryloyl-CoA(4-) ⇌ 3-hydroxypropanoyl-CoA(4-)  (intracellular)
   Genes: APA12_22590
   KEGG R03045